Arachidonic acid metabolism in Streptococcus pneumoniae (strain Hungary19A-6)
Subsystem of Path2Models BMID000000140429, a genome-scale metabolic model of Streptococcus pneumoniae (strain Hungary19A-6). It holds 2 reactions and 1 gene.
The model assigns no subsystems; reactions are grouped by the KEGG pathway of their KEGG reaction, so a group may be only a fragment of its pathway. Arrows are two-way because the pipeline did not curate directions.

reaction | equation | compartment | EC | gene rule | PMID
MNXR17089_i: Glutathione: 15-HPETE oxidoreductase | 15(S)-HPETE(1-) + 2 glutathione ⇌ glutathione disulfide(2-) + H2O + 15(S)-HETE(1-) | intracellular | 1.11.1.9 | SPH_0425 | -
MNXR60350_i: Glutathione: 5-HPETE oxidoreductase | 2 glutathione + 5(S)-HPTE ⇌ glutathione disulfide(2-) + H2O + 5-hydroxy-6E,8Z,11Z,14Z-icosatetraenoate | intracellular | 1.11.1.9 | SPH_0425 | -